Bile acid metabolism in Escherichia coli TW14301
Subsystem of AGORA2 Escherichia coli TW14301, a genome-scale metabolic model of Escherichia coli TW14301, version 2.01. It holds 3 reactions.

reaction | equation | compartment | EC | gene rule | PMID
7AHSDH: 7-alpha-hydroxysteroid dehydrogenase | Cholate + NAD+ ⇌ 3alpha,12alpha-Dihydroxy-7-oxo-5beta-cholanate + H+ + NADH | cytosol | - | - | -
7AHSDHepp: 7-alpha hydroxysteroid dehydrogenase, NAD+ dependent, cholate specific, periplasmatic | Cholate [periplasm] + NAD+ [cytosol] ⇌ 3alpha,12alpha-Dihydroxy-7-oxo-5beta-cholanate [periplasm] + H+ [cytosol] + NADH [cytosol] | several | - | - | -
CDCA7aHSDHepp: 7-alpha hydroxysteroid dehydrogenase, NAD+ dependent, chenodeoxycholate specific, periplasmatic | chenodeoxycholate [periplasm] + NAD+ [cytosol] ⇌ 7-Dehydrochenodeoxycholate [periplasm] + H+ [cytosol] + NADH [cytosol] | several | - | - | -